455434.6 (emmamglass/Bacterial_Pathogens_GENRE_Database): Aminoacyl-tRNA biosynthesis
Organism: Treponema pallidum subsp. pallidum SS14
20 reactions and 25 genes.
The model file names no subsystems; reactions are grouped by the subsystem or pathway that their identifiers have in BiGG, VMH, KEGG or MetaCyc, so a group may be only a fragment of its pathway.
Gene identifiers with a prefix, such as tpa:TP_1017, appear to be sequence matches in KEGG and can belong to other species.

- L-Alanine + tRNA(Ala) + ATP ⇌ PPi + L-Alanyl-tRNA + AMP + H+ in the cytosol. Alanine---Trna Ligase (EC 6.1.1.7), encoded by tpa:TP_1017.
- L-Threonine + tRNA(Thr) + ATP ⇌ L-Threonyl-tRNA(Thr) + PPi + AMP + 2 H+ in the cytosol. L-Threonine:tRNA(Thr) ligase (AMP-forming) (EC 6.1.1.3), encoded by tpa:TP_0837.
- L-Lysine + tRNA(Lys) + ATP ⇌ L-Lysyl-tRNA + PPi + AMP in the cytosol. L-Lysine:tRNALys ligase (AMP-forming) (EC 6.1.1.6), encoded by tpp:TPASS_0644 or kuy:FY550_13300.
- L-Phenylalanine + tRNA(Phe) + ATP ⇌ L-Phenylalanyl-tRNA(Phe) + PPi + AMP + H+ in the cytosol. L-Phenylalanine:tRNA(Ala) ligase (AMP-forming) (EC 6.1.1.20), encoded by tpa:TP_0015 or tpa:TP_0973.
- L-Tyrosine + tRNA(Tyr) + ATP ⇌ L-Tyrosyl-tRNA(Tyr) + PPi + AMP + H+ in the cytosol. L-Tyrosine:tRNA(Tyr) ligase (AMP-forming) (EC 6.1.1.1), encoded by mbc:MYB_02065 or tpa:TP_0834.
- L-Leucine + tRNA(Leu) + ATP ⇌ L-Leucyl-tRNA + PPi + AMP + H+ in the cytosol. L-Leucine:tRNA(Leu) ligase (AMP-forming) (EC 6.1.1.4), encoded by tpa:TP_0586.
- L-Valine + tRNA(Val) + ATP ⇌ L-Valyl-tRNA(Val) + PPi + AMP + H+ in the cytosol. L-Valine:tRNAVal ligase (AMP-forming) (EC 6.1.1.9), encoded by tph:TPChic_1035.
- L-Isoleucine + tRNA(Ile) + ATP ⇌ L-Isoleucyl-tRNA(Ile) + PPi + AMP + H+ in the cytosol. Isoleucyl-tRNA synthetase (EC 6.1.1.5), encoded by gxl:H845_2502 or tpa:TP_0452.
- tRNA(Ser) + ATP + L-Serine ⇌ L-Seryl-tRNA(Ser) + PPi + AMP + 2 H+ in the cytosol. L-Serine:tRNA(Ser) ligase (AMP-forming) (EC 6.1.1.11), encoded by tpa:TP_0647.
- ATP + Glycine + tRNA(Gly) ⇌ PPi + AMP + H+ + Glycyl-tRNA(Gly) in the cytosol. Glycine:tRNA(Gly) ligase (AMP-forming) (EC 6.1.1.14), encoded by tpu:TPADAL_0672.
- tRNA(Asn) + ATP + L-Asparagine ⇌ PPi + AMP + H+ + Asn-tRNA(Asn) in the cytosol. Asparaginyl-Trna Synthetase, Miotchondrial (EC 6.1.1.22), encoded by tpa:TP_0609.
- Asn-tRNA(Asn) + ADP + Phosphate + L-Glutamate + 2 H+ ⇌ Asp-tRNA(Asn) + H2O + ATP + L-Glutamine in the cytosol. Asp-tRNA(Asn):L-glutamine amido-ligase (ADP-forming) (EC 6.3.5.6), encoded by tpa:TP_1020 or tpa:TP_1021 or tpa:TP_1019.
- Glu-tRNA(Gln) + H2O + ATP + L-Glutamine ⇌ Gln-tRNA(Gln) + ADP + Phosphate + L-Glutamate + H+ in the cytosol. Glu-Trna(Gln):L-Glutamine Amido-Ligase(Adp-Forming) (EC 6.3.5.7), encoded by tpa:TP_1020 or tpa:TP_1021 or tpa:TP_1019.
- tRNA(Pro) + ATP + L-Proline ⇌ L-Prolyl-tRNA(Pro) + PPi + AMP + 2 H+ in the cytosol. L-Proline:tRNA(Pro) ligase (AMP-forming) (EC 6.1.1.15), encoded by tpu:TPADAL_0160.
- tRNA(Met) + ATP + L-Methionine ⇌ PPi + AMP + H+ + L-Methionyl-tRNA in the cytosol. L-Methionine:tRNAMet ligase (AMP-forming) (EC 6.1.1.10), encoded by tpa:TP_0798.
- tRNA(Cys) + ATP + L-Cysteine ⇌ L-Cysteinyl-tRNA(Cys) + PPi + AMP + H+ in the cytosol. L-Cysteine:tRNA(Cys) ligase (AMP-forming) (EC 6.1.1.16), encoded by tpa:TP_0091.
- L-Histidine + tRNA(His) + ATP ⇌ L-Histidyl-tRNA(His) + PPi + AMP + H+ in the cytosol. Histidyl-tRNA synthetase (EC 6.1.1.21), encoded by tpa:TP_0641.
- L-Tryptophan + tRNA(Trp) + ATP ⇌ L-Tryptophanyl-tRNA(Trp) + PPi + AMP + H+ in the cytosol. L-Tryptophan -tRNA(Trp) ligase (AMP-forming) (EC 6.1.1.2), encoded by tpa:TP_0632.
- tRNA(Asp) + ATP + L-Aspartate ⇌ L-Aspartyl-tRNA(Asp) + PPi + AMP + H+ in the cytosol. Aspartyl-tRNA synthetase (EC 6.1.1.12, 6.1.1.23), encoded by tpa:TP_0985.
- L-Arginine + tRNA(Arg) + ATP ⇌ L-Arginyl-tRNA + PPi + AMP + H+ in the cytosol. Arginyl-tRNA synthetase (EC 6.1.1.19), encoded by tpa:TP_0831.

Genes: tpa:TP_1017, tpa:TP_0837, tpp:TPASS_0644, kuy:FY550_13300, tpa:TP_0015, tpa:TP_0973, mbc:MYB_02065, tpa:TP_0834, tpa:TP_1020, tpa:TP_1021, tpa:TP_1019, tpa:TP_0586, tph:TPChic_1035, gxl:H845_2502, tpa:TP_0452, tpa:TP_0647, tpu:TPADAL_0672, tpa:TP_0609, tpu:TPADAL_0160, tpa:TP_0798, tpa:TP_0091, tpa:TP_0641, tpa:TP_0632, tpa:TP_0985, tpa:TP_0831